ecoli_k12_genome (kshitijtandon/fisabio-gapseq-workshop): oleate biosynthesis III (cyanobacteria)
Organism: an organism or community that the file does not name
34 reactions and 3 genes.

- Acyl-CoA + 2-Acyl-sn-glycerol 3-phosphate => H+ + CoA + 1,2-diacyl-sn-glycerol 3-phosphate in the cytosol. Acyl-CoA:2-acyl-sn-glycerol-3-phosphate O-acyltransferase (EC 2.3.1.51), encoded by NP_417490.1. KEGG R02242; MetaNetX MNXR107401.
- Glycerol-3-phosphate + Acyl-CoA => CoA + 2-Acyl-sn-glycerol 3-phosphate in the cytosol. Acyl-CoA:sn-glycerol-3-phosphate 2-O-acyltransferase (EC 2.3.1.15), encoded by NP_417531.1 or NP_418465.4. KEGG R06872; MetaNetX MNXR110603.
- H+ + Dodecanoyl-ACP + 1-dodecanoyl-sn-glycerol 3-phosphate => ACP + 1,2-didodecanoyl-sn-glycerol 3-phosphate in the cytosol. 1-tetradecanoyl-sn-glycerol 3-phosphate O-acyltransferase (n-C12:0) (EC 2.3.1.51), encoded by NP_417490.1.
- H+ + Myristoyl-ACP + 1-tetradecanoyl-sn-glycerol 3-phosphate <=> ACP + 1,2-ditetradecanoyl-sn-glycerol 3-phosphate in the cytosol. 1-tetradecanoyl-sn-glycerol 3-phosphate O-acyltransferase (n-C14:0) (EC 2.3.1.51), encoded by NP_417490.1. MetaNetX MNXR120588.
- Glycerol-3-phosphate + Myristoyl-ACP <=> ACP + 1-tetradecanoyl-sn-glycerol 3-phosphate in the cytosol. glycerol-3-phosphate acyltransferase (C14:0) (EC 2.3.1.15), encoded by NP_417531.1 or NP_418465.4. MetaNetX MNXR120583.
- H+ + Myristoyl-CoA + 1-tetradecanoyl-sn-glycerol 3-phosphate => CoA + 1,2-ditetradecanoyl-sn-glycerol 3-phosphate in the cytosol. myristoyl-1-acylglycerol-3-phosphate O-acyltransferase (EC 2.3.1.51), encoded by NP_417490.1. MetaNetX MNXR120587.
- Tetradecenoyl-ACP + 1-tetradec-7-enoyl-sn-glycerol 3-phosphate => ACP + 1,2-ditetradec-7-enoyl-sn-glycerol 3-phosphate in the cytosol. 1-tetradec-7-enoyl-sn-glycerol 3-phosphate O-acyltransferase (n-C14:1) (EC 2.3.1.51), encoded by NP_417490.1.
- Palmitoyl-ACP + 1-hexadecanoyl-sn-glycerol 3-phosphate => ACP + 1,2-dihexadecanoyl-sn-glycerol 3-phosphate in the cytosol. 1-hexadecanoyl-sn-glycerol 3-phosphate O-acyltransferase (n-C16:0) (EC 2.3.1.51), encoded by NP_417490.1.
- Hexadecenoyl-ACP + 1-hexadec-9-enoyl-sn-glycerol 3-phosphate => ACP + 1,2-dihexadec-9-enoyl-sn-glycerol 3-phosphate in the cytosol. 1-hexadec-7-enoyl-sn-glycerol 3-phosphate O-acyltransferase (n-C16:1) (EC 2.3.1.51), encoded by NP_417490.1.
- H+ + Octadecanoyl-ACP + 1-octadecanoyl-sn-glycerol 3-phosphate => ACP + 1,2-dioctadecanoyl-sn-glycerol 3-phosphate in the cytosol. 1-octadecanoyl-sn-glycerol 3-phosphate O-acyltransferase (n-C18:0) (EC 2.3.1.51), encoded by NP_417490.1.
- Octadecenoyl-ACP + 1-octadec-11-enoyl-sn-glycerol 3-phosphate => ACP + 1,2-dioctadec-11-enoyl-sn-glycerol 3-phosphate in the cytosol. 1-octadec-7-enoyl-sn-glycerol 3-phosphate O-acyltransferase (n-C18:1) (EC 2.3.1.51), encoded by NP_417490.1.
- Glycerol-3-phosphate + Dodecanoyl-ACP => ACP + 1-dodecanoyl-sn-glycerol 3-phosphate in the cytosol. glycerol-3-phosphate acyltransferase (C12:0) (EC 2.3.1.15), encoded by NP_417531.1 or NP_418465.4.
- H+ + Glycerol-3-phosphate + Tetradecenoyl-ACP => ACP + 1-tetradec-7-enoyl-sn-glycerol 3-phosphate in the cytosol. glycerol-3-phosphate acyltransferase (C14:1) (EC 2.3.1.15), encoded by NP_417531.1 or NP_418465.4.
- H+ + Glycerol-3-phosphate + Palmitoyl-ACP => ACP + 1-hexadecanoyl-sn-glycerol 3-phosphate in the cytosol. glycerol-3-phosphate acyltransferase (C16:0) (EC 2.3.1.15), encoded by NP_417531.1 or NP_418465.4.
- CoA + 1-hexadecanoyl-sn-glycerol 3-phosphate => H+ + Glycerol-3-phosphate + Palmitoyl-CoA in the cytosol. glycerol-3-phosphate: acyl-coa acyltransferase (16:0) (EC 2.3.1.15), encoded by NP_417531.1 or NP_418465.4.
- H+ + Glycerol-3-phosphate + Hexadecenoyl-ACP => ACP + 1-hexadec-9-enoyl-sn-glycerol 3-phosphate in the cytosol. glycerol-3-phosphate acyltransferase (C16:1) (EC 2.3.1.15), encoded by NP_417531.1 or NP_418465.4.
- Glycerol-3-phosphate + Octadecanoyl-ACP => ACP + 1-octadecanoyl-sn-glycerol 3-phosphate in the cytosol. glycerol-3-phosphate acyltransferase (C18:0) (EC 2.3.1.15), encoded by NP_417531.1 or NP_418465.4.
- H+ + 1-octadecanoyl-sn-glycerol 3-phosphate + strcoa => CoA + 1,2-dioctadecanoyl-sn-glycerol 3-phosphate in the cytosol. stearoyl-1-acylglycerol-3-phosphate O-acyltransferase (EC 2.3.1.51), encoded by NP_417490.1.
- H+ + Glycerol-3-phosphate + Octadecenoyl-ACP => ACP + 1-octadec-11-enoyl-sn-glycerol 3-phosphate in the cytosol. glycerol-3-phosphate acyltransferase (C18:1) (EC 2.3.1.15), encoded by NP_417531.1 or NP_418465.4.
- Glycerol-3-phosphate + Myristoyl-CoA => CoA + 1-tetradecanoyl-sn-glycerol 3-phosphate in the cytosol. myristoyl-glycerol-3-phosphate O-acyltransferase (EC 2.3.1.15), encoded by NP_417531.1 or NP_418465.4.
- Glycerol-3-phosphate + strcoa => CoA + 1-octadecanoyl-sn-glycerol 3-phosphate in the cytosol. acyl-CoA:sn-glycerol-3-phosphate 1-O-acyltransferase (EC 2.3.1.15), encoded by NP_417531.1 or NP_418465.4.
- Glycerol-3-phosphate + fa11coa => CoA + 1-isoheptadecanoyl-sn-glycerol 3-phosphate in the cytosol. isoheptadecanoyl-glycerol-3-phosphate O-acyltransferase (EC 2.3.1.15), encoded by NP_417531.1 or NP_418465.4.
- fa11coa + 1-isoheptadecanoyl-sn-glycerol 3-phosphate => H+ + CoA + 1,2-diisoheptadecanoyl-sn-glycerol 3-phosphate in the cytosol. isoheptadecanoyl-1-acylglycerol-3-phosphate O-acyltransferase (EC 2.3.1.51), encoded by NP_417490.1.
- Glycerol-3-phosphate + fa12coa => CoA + 1-anteisoheptadecanoyl-sn-glycerol 3-phosphate in the cytosol. anteisoheptadecanoyl-glycerol-3-phosphate O-acyltransferase (EC 2.3.1.15), encoded by NP_417531.1 or NP_418465.4.
- fa12coa + 1-anteisoheptadecanoyl-sn-glycerol 3-phosphate => H+ + CoA + 1,2-dianteisoheptadecanoyl-sn-glycerol 3-phosphate in the cytosol. anteisoheptadecanoyl-1-acylglycerol-3-phosphate O-acyltransferase (EC 2.3.1.51), encoded by NP_417490.1.
- Glycerol-3-phosphate + fa1coa => CoA + 1-isotetradecanoyl-sn-glycerol 3-phosphate in the cytosol. isotetradecanoyl-glycerol-3-phosphate O-acyltransferase (EC 2.3.1.15), encoded by NP_417531.1 or NP_418465.4.
- fa1coa + 1-isotetradecanoyl-sn-glycerol 3-phosphate => H+ + CoA + 1,2-diisotetradecanoyl-sn-glycerol 3-phosphate in the cytosol. isotetradecanoyl-1-acylglycerol-3-phosphate O-acyltransferase (EC 2.3.1.51), encoded by NP_417490.1.
- Glycerol-3-phosphate + fa3coa => CoA + 1-isopentadecanoyl-sn-glycerol 3-phosphate in the cytosol. isopentadecanoyl-glycerol-3-phosphate O-acyltransferase (EC 2.3.1.15), encoded by NP_417531.1 or NP_418465.4.
- fa3coa + 1-isopentadecanoyl-sn-glycerol 3-phosphate => H+ + CoA + 1,2-diisopentadecanoyl-sn-glycerol 3-phosphate in the cytosol. isopentadecanoyl-1-acylglycerol-3-phosphate O-acyltransferase (EC 2.3.1.51), encoded by NP_417490.1.
- Glycerol-3-phosphate + fa4coa => CoA + 1-anteisopentadecanoyl-sn-glycerol 3-phosphate in the cytosol. anteisopentadecanoyl-glycerol-3-phosphate O-acyltransferase (EC 2.3.1.15), encoded by NP_417531.1 or NP_418465.4.
- fa4coa + 1-anteisopentadecanoyl-sn-glycerol 3-phosphate => H+ + CoA + 1,2-dianteisopentadecanoyl-sn-glycerol 3-phosphate in the cytosol. anteisopentadecanoyl-1-acylglycerol-3-phosphate O-acyltransferase (EC 2.3.1.51), encoded by NP_417490.1.
- Glycerol-3-phosphate + fa6coa => CoA + 1-isohexadecanoyl-sn-glycerol 3-phosphate in the cytosol. isohexadecanoyl-glycerol-3-phosphate O-acyltransferase (EC 2.3.1.15), encoded by NP_417531.1 or NP_418465.4.
- fa6coa + 1-isohexadecanoyl-sn-glycerol 3-phosphate => H+ + CoA + 1,2-diisohexadecanoyl-sn-glycerol 3-phosphate in the cytosol. isohexadecanoyl-1-acylglycerol-3-phosphate O-acyltransferase (EC 2.3.1.51), encoded by NP_417490.1.
- Palmitoyl-CoA + 1-hexadecanoyl-sn-glycerol 3-phosphate => CoA + 1,2-dihexadecanoyl-sn-glycerol 3-phosphate in the cytosol. palmitoyl-1-acylglycerol-3-phosphate O-acyltransferase (EC 2.3.1.51), encoded by NP_417490.1.

Genes: NP_417490.1, NP_417531.1, NP_418465.4